Cardiolipin Biosynthesis CL(22:6(4Z,7Z,10Z,13Z,16Z,19Z)/18:0/16:1(9Z)/16:1(9Z)) (SMP0239261)

Organism: Homo sapiens
Category: Metabolite Pathway / Metabolic

Summary:
Cardiolipin (CL) is an important component of the inner mitochondrial membrane where it constitutes about 20% of the total lipid composition. It is essential for the optimal function of numerous enzymes that are involved in mitochondrial energy metabolism (Wikipedia). Cardiolipin biosynthesis occurs mainly in the mitochondria, but there also exists an alternative synthesis route for CDP-diacylglycerol that takes place in the endoplasmic reticulum. This second route may supplement this pathway. All membrane-localized enzymes are coloured dark green in the image. First, dihydroxyacetone phosphate (or glycerone phosphate) from glycolysis is used by the cytosolic enzyme glycerol-3-phosphate dehydrogenase [NAD(+)] to synthesize sn-glycerol 3-phosphate. Second, the mitochondrial outer membrane enzyme glycerol-3-phosphate acyltransferase esterifies an acyl-group to the sn-1 position of sn-glycerol 3-phosphate to form 1-acyl-sn-glycerol 3-phosphate (lysophosphatidic acid or LPA). Third, the enzyme 1-acyl-sn-glycerol-3-phosphate acyltransferase converts LPA into phosphatidic acid (PA or 1,2-diacyl-sn-glycerol 3-phosphate) by esterifying an acyl-group to the sn-2 position of the glycerol backbone. PA is then transferred to the inner mitochondrial membrane to continue cardiolipin synthesis. Fourth, magnesium-dependent phosphatidate cytidylyltransferase catalyzes the conversion of PA into CDP-diacylglycerol. Fifth, CDP-diacylglycerol--glycerol-3-phosphate 3-phosphatidyltransferase synthesizes phosphatidylglycerophosphate (PGP). Sixth, phosphatidylglycerophosphatase and protein-tyrosine phosphatase dephosphorylates PGP to form phosphatidylglycerol (PG). Last, cardiolipin synthase catalyzes the synthesis of cardiolipin by transferring a phosphatidyl group from a second CDP-diacylglycerol to PG. It requires a divalent metal cation cofactor.

Proteins:
Glycerol-3-phosphate dehydrogenase [NAD(+)], cytoplasmic (GPD1, P21695); 1-Acyl-sn-glycerol-3-phosphate acyltransferase epsilon (AGPAT5, Q9NUQ2); Phosphatidate cytidylyltransferase 2 (CDS2, O95674); CDP-diacylglycerol--glycerol-3-phosphate 3-phosphatidyltransferase, mitochondrial (PGS1, Q32NB8); Phosphatidylglycerophosphatase and protein-tyrosine phosphatase 1 (PTPMT1, Q8WUK0); Cardiolipin synthase (CRLS1, Q9UJA2); Glycerol-3-phosphate acyltransferase

Genes in the diagram:
GPAM

Metabolites:
CDP-DG(16:1(9Z)/16:1(9Z)); CDP-DG(22:6(4Z,7Z,10Z,13Z,16Z,19Z)/18:0); Coenzyme A; Cytidine monophosphate; Cytidine triphosphate; Dihydroxyacetone phosphate; Docosahexaenoyl-CoA; Glycerol 3-phosphate; Hydrogen Ion; LysoPA(22:6(4Z,7Z,10Z,13Z,16Z,19Z)/0:0); NAD; NADH; PA(22:6(4Z,7Z,10Z,13Z,16Z,19Z)/18:0); PG(16:0/16:0); PGP(22:6(4Z,7Z,10Z,13Z,16Z,19Z)/18:0); Phosphate; Pyrophosphate; Stearoyl-CoA; Water

Reactions among these elements:
1. Dihydroxyacetone phosphate + NADH => Glycerol 3-phosphate + NAD; catalysed by Glycerol-3-phosphate dehydrogenase [NAD(+)], cytoplasmic (GPD1)
2. Docosahexaenoyl-CoA + Glycerol 3-phosphate => Coenzyme A + LysoPA(22:6(4Z,7Z,10Z,13Z,16Z,19Z)/0:0); catalysed by Glycerol-3-phosphate acyltransferase (GPAM)
3. LysoPA(22:6(4Z,7Z,10Z,13Z,16Z,19Z)/0:0) + Stearoyl-CoA => PA(22:6(4Z,7Z,10Z,13Z,16Z,19Z)/18:0) + Coenzyme A; catalysed by 1-Acyl-sn-glycerol-3-phosphate acyltransferase epsilon (AGPAT5)
4. Cytidine triphosphate + PA(22:6(4Z,7Z,10Z,13Z,16Z,19Z)/18:0) => Pyrophosphate + CDP-DG(22:6(4Z,7Z,10Z,13Z,16Z,19Z)/18:0); catalysed by Phosphatidate cytidylyltransferase 2 (CDS2)
5. CDP-DG(22:6(4Z,7Z,10Z,13Z,16Z,19Z)/18:0) + Glycerol 3-phosphate => PGP(22:6(4Z,7Z,10Z,13Z,16Z,19Z)/18:0) + Cytidine monophosphate; catalysed by CDP-diacylglycerol--glycerol-3-phosphate 3-phosphatidyltransferase, mitochondrial (PGS1)

References:
PMID 16678169, PMID 21173190, PMID 22409430, PMID 18238778, PMID 24549054, PMID 7772607, PMID 14702039, PMID 17974005